Beta-alanine metabolism in Staphylococcus aureus subsp aureus M013
Subsystem of AGORA2 Staphylococcus aureus subsp aureus M013, a genome-scale metabolic model of Staphylococcus aureus subsp aureus M013, version 2.01. It holds 4 reactions and 3 genes.

1. Aminobutyraldehyde Dehydrogenase, EC 1.2.1.-, 1.2.1.19, 1.2.1.3
   4-Aminobutanal + H2O + NAD+ → 4-Aminobutanoate + 2 H+ + NADH  (cytosol)
   Genes: M013TW_RS10755 or M013TW_RS10085
   Rhea 19108; KEGG R02549; MetaNetX MNXR95191

2. 4-Aminobutyraldehyde:nad[c]+ oxidoreductase, EC 1.2.1.3
   4-Aminobutanal + H2O + NADP+ ⇌ 4-Aminobutanoate + 2 H+ + NADPH  (cytosol)
   Genes: M013TW_RS10085 or M013TW_RS10755
   MetaNetX MNXR14923

3. Aspartate 1-Decarboxylase, EC 4.1.1.11, 4.1.1.15
   L-aspartate + H+ → beta-alanine + CO2  (cytosol)
   Genes: 1118959.3.2470.peg
   Rhea 19500; KEGG R00489; MetaNetX MNXR96077

4. Beta-Aminopropion Aldehyde:NAD+ Oxidoreductase
   beta-Aminopropion aldehyde + H2O + NAD+ → beta-alanine + 2 H+ + NADH  (cytosol)
   Genes: M013TW_RS10085 or M013TW_RS10755
   MetaNetX MNXR95891